combined_model_with_databases_subs (diCenzo-Lab/011_2023_Soybean_FBA): Citrate cycle (TCA cycle) rn00630 Glyoxylate and dicarboxylate metabolism rn00720 Carbon fixation pathways in prokaryotes rn01100 Metabolic pathways rn01110 Biosynthesis of secondary metabolites rn01120 Microbial metabolism in diverse environments rn01210 2-Oxocarboxylic acid metabolism MODULE M00009 Citrate cycle (TCA cycle, Krebs cycle) M00010 Citrate cycle, first carbon oxidation, oxaloacetate => 2-oxoglutarate M00012 Glyoxylate cycle M00173 Reductive citrate cycle (Arnon-Buchanan cycle) M00740 Methylaspartate cycle
Organism: an organism or community that the file does not name
8 reactions and 31 genes.

1. Shoot R ACONITATEDEHYDR-RXN c (Shoot_MNXR95386_c)
   Shoot_MNXM131 + Shoot_MNXM1 ⇌ Shoot_MNXM2 + Shoot_MNXM813  (cytosol)
   Genes: Shoot_GN7V-65505 or Shoot_GN7V-65581 or Shoot_GN7V-66543 or Shoot_GN7V-66916 or Shoot_GN7V-42623 or Shoot_GN7V-46281 or Shoot_GN7V-52038 or Shoot_GN7V-54208 or Shoot_GN7V-55513 or Shoot_GN7V-56050 or Shoot_GN7V-56776 or Shoot_GN7V-58050 or Shoot_GN7V-58920 or Shoot_GN7V-60027

2. Shoot R ACONITATEDEHYDR-RXN m (Shoot_MNXR95386_m)
   Shoot_MNXM131 + Shoot_MNXM1 ⇌ Shoot_MNXM2 + Shoot_MNXM813  (mitochondrion)
   Genes: Shoot_GN7V-65505 or Shoot_GN7V-65581 or Shoot_GN7V-66543 or Shoot_GN7V-66916 or Shoot_GN7V-42623 or Shoot_GN7V-46281 or Shoot_GN7V-52038 or Shoot_GN7V-54208 or Shoot_GN7V-55513 or Shoot_GN7V-56050 or Shoot_GN7V-56776 or Shoot_GN7V-58050 or Shoot_GN7V-58920 or Shoot_GN7V-60027

3. Root R ACONITATEDEHYDR-RXN c (Root_MNXR95386_c)
   Root_MNXM131 + Root_MNXM1 ⇌ Root_MNXM2 + Root_MNXM813  (cytosol)
   Genes: Root_GN7V-65505 or Root_GN7V-65581 or Root_GN7V-66543 or Root_GN7V-66916 or Root_GN7V-42623 or Root_GN7V-46281 or Root_GN7V-52038 or Root_GN7V-54208 or Root_GN7V-55513 or Root_GN7V-56050 or Root_GN7V-56776 or Root_GN7V-58050 or Root_GN7V-58920 or Root_GN7V-60027

4. Root R ACONITATEDEHYDR-RXN m (Root_MNXR95386_m)
   Root_MNXM131 + Root_MNXM1 ⇌ Root_MNXM2 + Root_MNXM813  (mitochondrion)
   Genes: Root_GN7V-65505 or Root_GN7V-65581 or Root_GN7V-66543 or Root_GN7V-66916 or Root_GN7V-42623 or Root_GN7V-46281 or Root_GN7V-52038 or Root_GN7V-54208 or Root_GN7V-55513 or Root_GN7V-56050 or Root_GN7V-56776 or Root_GN7V-58050 or Root_GN7V-58920 or Root_GN7V-60027

5. Nodule R ACONITATEDEHYDR-RXN c (Nodule_MNXR95386_c)
   Nodule_MNXM131 + Nodule_MNXM1 ⇌ Nodule_MNXM2 + Nodule_MNXM813  (cytosol)
   Genes: Nodule_GN7V-55513 or Nodule_GN7V-60027

6. Nodule R ACONITATEDEHYDR-RXN m (Nodule_MNXR95386_m)
   Nodule_MNXM131 + Nodule_MNXM1 ⇌ Nodule_MNXM2 + Nodule_MNXM813  (mitochondrion)
   Genes: Nodule_GN7V-55513 or Nodule_GN7V-60027

7. Bacteroid_ACONTa (Bacteroid_MNXR95386)
   Bacteroid_MNXM131 + Bacteroid_MNXM1 ⇌ Bacteroid_MNXM2 + Bacteroid_MNXM813  (cytosol)
   Genes: Bacteroid_bll0466

8. Bacteroid_ACONTb (Bacteroid_MNXR95387)
   Bacteroid_MNXM89661 ⇌ Bacteroid_MNXM2 + Bacteroid_MNXM813  (cytosol)
   Genes: Bacteroid_bll0466

Genes: Shoot_GN7V-65505, Shoot_GN7V-65581, Shoot_GN7V-66543, Shoot_GN7V-66916, Shoot_GN7V-42623, Shoot_GN7V-46281, Shoot_GN7V-52038, Shoot_GN7V-54208, Shoot_GN7V-55513, Shoot_GN7V-56050, Shoot_GN7V-56776, Shoot_GN7V-58050, Shoot_GN7V-58920, Shoot_GN7V-60027, Root_GN7V-65505, Root_GN7V-65581, Root_GN7V-66543, Root_GN7V-66916, Root_GN7V-42623, Root_GN7V-46281, Root_GN7V-52038, Root_GN7V-54208, Root_GN7V-55513, Root_GN7V-56050, Root_GN7V-56776, Root_GN7V-58050, Root_GN7V-58920, Root_GN7V-60027, Nodule_GN7V-55513, Nodule_GN7V-60027, Bacteroid_bll0466